# Cardiolipin Biosynthesis CL(i-12:0/15:0/a-17:0/18:2(9Z,11Z)) (SMP0679608)

Organism: Rattus norvegicus
Category: Metabolite Pathway / Metabolic
Propagated by homology from SMP0232474

## Summary
Cardiolipin (CL) is an important component of the inner mitochondrial membrane where it constitutes about 20% of the total lipid composition. It is essential for the optimal function of numerous enzymes that are involved in mitochondrial energy metabolism (Wikipedia). Cardiolipin biosynthesis occurs mainly in the mitochondria, but there also exists an alternative synthesis route for CDP-diacylglycerol that takes place in the endoplasmic reticulum. This second route may supplement this pathway. All membrane-localized enzymes are coloured dark green in the image. First, dihydroxyacetone phosphate (or glycerone phosphate) from glycolysis is used by the cytosolic enzyme glycerol-3-phosphate dehydrogenase [NAD(+)] to synthesize sn-glycerol 3-phosphate. Second, the mitochondrial outer membrane enzyme glycerol-3-phosphate acyltransferase esterifies an acyl-group to the sn-1 position of sn-glycerol 3-phosphate to form 1-acyl-sn-glycerol 3-phosphate (lysophosphatidic acid or LPA). Third, the enzyme 1-acyl-sn-glycerol-3-phosphate acyltransferase converts LPA into phosphatidic acid (PA or 1,2-diacyl-sn-glycerol 3-phosphate) by esterifying an acyl-group to the sn-2 position of the glycerol backbone. PA is then transferred to the inner mitochondrial membrane to continue cardiolipin synthesis. Fourth, magnesium-dependent phosphatidate cytidylyltransferase catalyzes the conversion of PA into CDP-diacylglycerol. Fifth, CDP-diacylglycerol--glycerol-3-phosphate 3-phosphatidyltransferase synthesizes phosphatidylglycerophosphate (PGP). Sixth, phosphatidylglycerophosphatase and protein-tyrosine phosphatase dephosphorylates PGP to form phosphatidylglycerol (PG). Last, cardiolipin synthase catalyzes the synthesis of cardiolipin by transferring a phosphatidyl group from a second CDP-diacylglycerol to PG. It requires a divalent metal cation cofactor.

## References
PMID 15057822, PMID 22673903, PMID 15489334, PMID 15632090